gapfilled_cpd00016_c0 (C-CoMP-STC/GEM-mit1002): Reactions with no subsystem (part 1 of 2)
Organism: an organism or community that the file does not name
316 reactions and 235 genes.

1. FACOAL160(ISO) (rxn05250_c0), EC 6.2.1.3
   ATP + CoA + fa6 → PPi + AMP + fa6coa  (cytosol)
   Genes: 2502 or 3251 or 2279 or 2454 or 744 or 2455 or 781

2. isohexadecanoyl-glycerol-3-phosphate O-acyltransferase (rxn10210_c0), EC 2.3.1.15
   Glycerol-3-phosphate + fa6coa → CoA + 1-isohexadecanoyl-sn-glycerol 3-phosphate  (cytosol)
   Genes: 3918

3. [Acyl-carrier-protein] acetyltransferase (rxn05457_c0)
   CoA + Myristoyl-ACP ⇌ Myristoyl-CoA + ACP  (cytosol)
   Genes: 1663

4. myristoyl-CoA hydrolase (rxn08441_c0), EC 3.1.2.2
   H2O + Myristoyl-CoA → CoA + H+ + Myristic acid  (cytosol)
   Genes: 1938

5. Lysophospholipase L2 (2-acylglycerophosphoethanolamine, n-C14:0) (rxn08839_c0), EC 3.1.1.5
   H2O + 2-Acyl-sn-glycero-3-phosphoethanolamine tetradecanoyl ⇌ H+ + Glycerophosphoethanolamine + Myristic acid  (cytosol)
   Genes: 465 or 1262 or 2939

6. Lysophospholipase L1 (2-acylglycerophosphoethanolamine, n-C16:1) (periplasm) (rxn08807_c0), EC 3.1.1.5
   H2O + 1-Acyl-sn-glycero-3-phosphoethanolamine hexadec-9-enoyl ⇌ H+ + Glycerophosphoethanolamine + hexadecenoate  (cytosol)
   Genes: 465 or 1262 or 2939

7. Lysophospholipase L2 (2-acylglycerophosphoethanolamine, n-C12:0) (rxn08838_c0), EC 3.1.1.5
   H2O + 2-Acyl-sn-glycero-3-phosphoethanolamine dodecanoyl ⇌ H+ + Glycerophosphoethanolamine + ddca  (cytosol)
   Genes: 465 or 1262 or 2939

8. Lysophospholipase L1 (2-acylglycerophosphoethanolamine, n-C18:1) (periplasm) (rxn08809_c0), EC 3.1.1.5
   H2O + L-2-Lysophosphatidylethanolamine ⇌ H+ + Glycerophosphoethanolamine + octadecenoate  (cytosol)
   Genes: 465 or 1262 or 2939

9. Lysophospholipase L2 (2-acylglycerophosphoethanolamine, n-C16:0) (rxn08841_c0), EC 3.1.1.5
   H2O + 2-Acyl-sn-glycero-3-phosphoethanolamine (n-C16:0) ⇌ H+ + Palmitate + Glycerophosphoethanolamine  (cytosol)
   Genes: 465 or 1262 or 2939

10. Lysophospholipase L1 (2-acylglycerophosphotidate, n-C16:0) (periplasm) (rxn08799_c0), EC 3.1.1.5
   H2O + 1-hexadecanoyl-sn-glycerol 3-phosphate ⇌ 2 H+ + Glycerol-3-phosphate + Palmitate  (cytosol)
   Genes: 465 or 1262 or 2939

11. isopentadecanoyl-CDPdiacylglycerol:sn-glycerol-3-phosphate 3-phosphatidyltransferase (rxn10262_c0), EC 2.7.8.5
   Glycerol-3-phosphate + CDP-1,2-diisopentadecanoylglycerol ⇌ CMP + Diisopentadecanoylphosphatidylglycerophosphate  (cytosol)
   Genes: 2069

12. isopentadecanoyl-Phosphatidylglycerophosphate phosphohydrolase (rxn10268_c0), EC 3.1.3.27
   H2O + Diisopentadecanoylphosphatidylglycerophosphate → Phosphate + H+ + Diisopentadecanoylphosphatidylglycerol  (cytosol)
   Genes: 2604

13. anteisopentadecanoyl-glycerol-3-phosphate O-acyltransferase (rxn10209_c0), EC 2.3.1.15
   Glycerol-3-phosphate + fa4coa → CoA + 1-anteisopentadecanoyl-sn-glycerol 3-phosphate  (cytosol)
   Genes: 3918

14. isoheptadecanoyl-glycerol-3-phosphate O-acyltransferase (rxn10205_c0), EC 2.3.1.15
   Glycerol-3-phosphate + fa11coa → CoA + 1-isoheptadecanoyl-sn-glycerol 3-phosphate  (cytosol)
   Genes: 3918

15. Lysophospholipase L2 (2-acylglycerophosphotidate, n-C12:0) (rxn08817_c0), EC 3.1.1.5
   H2O + 2-dodecanoyl-sn-glycerol 3-phosphate ⇌ 2 H+ + Glycerol-3-phosphate + ddca  (cytosol)
   Genes: 465 or 1262 or 2939

16. Lysophospholipase L1 (2-acylglycerophosphotidate, n-C12:0) (periplasm) (rxn08796_c0), EC 3.1.1.5
   H2O + 1-dodecanoyl-sn-glycerol 3-phosphate ⇌ H+ + Glycerol-3-phosphate + ddca  (cytosol)
   Genes: 465 or 1262 or 2939

17. Lysophospholipase L2 (2-acylglycerophosphotidate, n-C18:1) (rxn08823_c0), EC 3.1.1.5
   H2O + 2-octadec-11-enoyl-sn-glycerol 3-phosphate ⇌ 2 H+ + Glycerol-3-phosphate + octadecenoate  (cytosol)
   Genes: 465 or 1262 or 2939

18. Lysophospholipase L1 (2-acylglycerophosphotidate, n-C18:1) (periplasm) (rxn08802_c0), EC 3.1.1.5
   H2O + 1-octadec-11-enoyl-sn-glycerol 3-phosphate ⇌ 2 H+ + Glycerol-3-phosphate + octadecenoate  (cytosol)
   Genes: 465 or 1262 or 2939

19. anteisopentadecanoyl-CDPdiacylglycerol:sn-glycerol-3-phosphate 3-phosphatidyltransferase (rxn10263_c0), EC 2.7.8.5
   Glycerol-3-phosphate + CDP-1,2-dianteisopentadecanoylglycerol ⇌ CMP + Dianteisopentadecanoylphosphatidylglycerophosphate  (cytosol)
   Genes: 2069

20. anteisopentadecanoyl-Phosphatidylglycerophosphate phosphohydrolase (rxn10269_c0), EC 3.1.3.27
   H2O + Dianteisopentadecanoylphosphatidylglycerophosphate → Phosphate + H+ + Dianteisopentadecanoylphosphatidylglycerol  (cytosol)
   Genes: 2604

21. glycerol-3-phosphate acyltransferase (C18:0) (rxn08551_c0), EC 2.3.1.15
   H+ + Glycerol-3-phosphate + Octadecanoyl-ACP → ACP + 1-octadecanoyl-sn-glycerol 3-phosphate  (cytosol)
   Genes: 3918

22. stearyl-ACP:[acyl-carrier-protein] transferase (rxn05459_c0), EC 2.3.1.3
   CoA + H+ + Octodecanoyl-ACP ⇌ strcoa + ACP  (cytosol)
   Genes: 1663

23. acyl-[acyl-carrier-protein] synthetase  (n-C16:1) (rxn08017_c0), EC 6.2.1.20
   ATP + ACP + hexadecenoate → PPi + AMP + 2 H+ + Hexadecenoyl-ACP  (cytosol)
   Genes: 1665

24. glycerol-3-phosphate acyltransferase (C16:1) (rxn08550_c0), EC 2.3.1.15
   2 H+ + Glycerol-3-phosphate + Hexadecenoyl-ACP → ACP + 1-hexadec-9-enoyl-sn-glycerol 3-phosphate  (cytosol)
   Genes: 3918

25. laurate-[acyl-carrier-protein] ligase (rxn08020_c0), EC 6.2.1.20
   ATP + ddca + ACP → PPi + AMP + H+ + Dodecanoyl-ACP  (cytosol)
   Genes: 1665

26. glycerol-3-phosphate acyltransferase (C12:0) (rxn08546_c0), EC 2.3.1.15
   Glycerol-3-phosphate + Dodecanoyl-ACP → ACP + 1-dodecanoyl-sn-glycerol 3-phosphate  (cytosol)
   Genes: 3918 or 1665

27. acyl-[acyl-carrier-protein] synthetase  (n-C14:1) (rxn08015_c0), EC 6.2.1.20
   ATP + ACP + tetradecenoate → PPi + AMP + 2 H+ + Tetradecenoyl-ACP  (cytosol)
   Genes: 1665

28. glycerol-3-phosphate acyltransferase (C14:1) (rxn08548_c0), EC 2.3.1.15
   2 H+ + Glycerol-3-phosphate + Tetradecenoyl-ACP → ACP + 1-tetradec-7-enoyl-sn-glycerol 3-phosphate  (cytosol)
   Genes: 1665 or 3918

29. GramNegativeBiomass (bio1)
   0.031 DNA + 0.563 Protein + 0.21 mRNA + 0.00280458 CoA + 0.00280458 ACP + 0.00280458 NAD + 0.00280458 NADP + 0.00280458 K+ + 0.00280458 Mg + 0.00280458 fe3 + 0.00280458 Ca2+ + 0.00280458 Cl- + 0.00280458 Co2+ + 0.00280458 Cu2+ + 0.00280458 FAD + 0.00280458 Fe2+ + 0.00280458 Mn2+ + 0.00280458 Sulfate + 0.00280458 Zn2+ + 0.00280458 Pyridoxal phosphate + 0.00280458 Riboflavin + 0.00280458 S-Adenosyl-L-methionine + 0.00280458 10-Formyltetrahydrofolate + 0.00280458 Tetrahydrofolate + 0.00280458 5-Methyltetrahydrofolate + 0.00280458 GSH + 0.00280458 Heme + 0.00280458 Siroheme + 0.00280458 Spermidine + 0.00280458 Putrescine + 0.00280458 TPP + 0.00280458 Ubiquinone-8 + 0.00280458 2-Demethylmenaquinone 8 + 0.00280458 Menaquinone 8 + 0.00280458 Calomide + 0.00280458 BIOT + 0.00280458 UDP-N-acetylglucosamine + 0.00280458 FMN + 0.0311018 Stearoylcardiolipin (B. subtilis) + 0.0311018 Phosphatidylglycerol dioctadecanoyl + 0.0311018 phosphatidylethanolamine dioctadecanoyl + 0.0250024 core oligosaccharide lipid A + 0.0250024 Bactoprenyl diphosphate + 0.0250024 Peptidoglycan polymer (n subunits) + 40 ATP + 40 H2O → 0.00280458 apo-ACP + 39.9972 Phosphate + 0.00280458 Dimethylbenzimidazole + 0.00280458 Cobinamide + 0.0250024 Peptidoglycan polymer (n-1 subunits) + 40 ADP + 40 H+ + Biomass  (cytosol)

30. Peptidoglycan subunit synthesis (rxn10199_c0)
   Undecaprenyl-diphospho-N-acetylmuramoyl--N-acetylglucosamine-L-ala-D-glu-meso-2-6-diaminopimeloyl-D-ala-D-ala + Peptidoglycan polymer (n-1 subunits) ⇌ Bactoprenyl diphosphate + Peptidoglycan polymer (n subunits)  (cytosol)
   Genes: 392 or 438

31. Lysophospholipase L1 (2-acylglycerophosphotidate, n-C14:1) (periplasm) (rxn08798_c0), EC 3.1.1.5
   H2O + 1-tetradec-7-enoyl-sn-glycerol 3-phosphate → 2 H+ + Glycerol-3-phosphate + tetradecenoate  (cytosol)
   Genes: 465 or 1262 or 2939

32. Phosphatidylglycerol synthase (n-C16:0) (rxn09111_c0), EC 2.7.8.5
   Glycerol-3-phosphate + CDP-1,2-dihexadecanoylglycerol ⇌ CMP + Phosphatidylglycerophosphate dihexadecanoyl  (cytosol)
   Genes: 2069

33. phosphatidylglycerol phosphate phosphatase (n-C16:0) (rxn09104_c0), EC 3.1.3.27
   H2O + Phosphatidylglycerophosphate dihexadecanoyl → Phosphate + H+ + Phosphatidylglycerol dihexadecanoyl  (cytosol)
   Genes: 2604

34. apolipoprotein N-acyltransferase (phosphatidylglycerol, periplasm) (rxn08120_c0)
   applipoprotein + Phosphatidylglycerol dihexadecanoyl ⇌ H+ + Lipoprotein + 2-Acyl-sn-glycero-3-phosphoglycerol hexadecanoyl  (cytosol)
   Genes: 1423

35. apolipoprotein N-acyltransferase (phosphatidylethanolamine, periplasm) (rxn08119_c0)
   applipoprotein + phosphatidylethanolamine dihexadecanoyl ⇌ H+ + Lipoprotein + 2-Acyl-sn-glycero-3-phosphoethanolamine (n-C16:0)  (cytosol)
   Genes: 1423

36. Lysophospholipase L2 (2-acylglycerophosphoglycerol, n-C16:0) (rxn08848_c0), EC 3.1.1.5
   H2O + 2-Acyl-sn-glycero-3-phosphoglycerol hexadecanoyl ⇌ H+ + Palmitate + Glycerophosphoglycerol  (cytosol)
   Genes: 465 or 1262 or 2939

37. Lysophospholipase L2 (2-acylglycerophosphotidate, n-C16:0) (rxn08820_c0), EC 3.1.1.5
   H2O + 2-hexadecanoyl-sn-glycerol 3-phosphate ⇌ 2 H+ + Glycerol-3-phosphate + Palmitate  (cytosol)
   Genes: 465 or 1262 or 2939

38. Phosphatidylglycerol synthase (n-C18:1) (rxn09114_c0), EC 2.7.8.5
   Glycerol-3-phosphate + CDP-1,2-dioctadec-11-enoylglycerol ⇌ CMP + Phosphatidylglycerophosphate dioctadec-11-enoyl  (cytosol)
   Genes: 2069

39. phosphatidylglycerol phosphate phosphatase (n-C18:1) (rxn09107_c0), EC 3.1.3.27
   H2O + Phosphatidylglycerophosphate dioctadec-11-enoyl → Phosphate + H+ + Phosphatidylglycerol dioctadec-11-enoyl  (cytosol)
   Genes: 2604

40. Lysophospholipase L2 (2-acylglycerophosphotidate, n-C18:0) (rxn08822_c0), EC 3.1.1.5
   H2O + 2-octadecanoyl-sn-glycerol 3-phosphate ⇌ 2 H+ + Glycerol-3-phosphate + ocdca  (cytosol)
   Genes: 465 or 1262 or 2939

41. isopentadecanoyl-glycerol-3-phosphate O-acyltransferase (rxn10208_c0), EC 2.3.1.15
   Glycerol-3-phosphate + fa3coa → CoA + 1-isopentadecanoyl-sn-glycerol 3-phosphate  (cytosol)
   Genes: 3918

42. Lysophospholipase L1 (2-acylglycerophosphotidate, n-C18:0) (periplasm) (rxn08801_c0), EC 3.1.1.5
   H2O + 1-octadecanoyl-sn-glycerol 3-phosphate ⇌ H+ + Glycerol-3-phosphate + ocdca  (cytosol)
   Genes: 465 or 1262 or 2939

43. isohexadecanoyl-CDPdiacylglycerol:sn-glycerol-3-phosphate 3-phosphatidyltransferase (rxn10264_c0), EC 2.7.8.5
   Glycerol-3-phosphate + CDP-1,2-diisohexadecanoylglycerol ⇌ CMP + Diisohexadecanoylphosphatidylglycerophosphate  (cytosol)
   Genes: 2069

44. isohexadecanoyl-Phosphatidylglycerophosphate phosphohydrolase (rxn10270_c0), EC 3.1.3.27
   H2O + Diisohexadecanoylphosphatidylglycerophosphate → Phosphate + H+ + Diisohexadecanoylphosphatidylglycerol  (cytosol)
   Genes: 2604

45. Lysophospholipase L2 (2-acylglycerophosphotidate, n-C16:1) (rxn08821_c0), EC 3.1.1.5
   H2O + 2-hexadec-9-enoyl-sn-glycerol 3-phosphate ⇌ 2 H+ + Glycerol-3-phosphate + hexadecenoate  (cytosol)
   Genes: 465 or 1262 or 2939

46. glycerol-3-phosphate dehydrogenase (menaquinone-8) (rxn08557_c0), EC 1.1.99.5
   Glycerol-3-phosphate + Menaquinone 8 → Glycerone-phosphate + Menaquinol 8  (cytosol)
   Genes: 193

47. Glycerone phosphate phosphohydrolase (alkaline optimum) (rxn00743_c0), EC 3.1.3.1, 3.1.3.2
   H2O + Glycerone-phosphate → Phosphate + Glycerone  (cytosol)
   Genes: 2338 or 2948 or 2731

48. fumarate reductase (rxn08527_c0), EC 1.3.99.1
   Fumarate + Menaquinol 8 ⇌ Succinate + Menaquinone 8  (cytosol)
   Genes: 1866 and 1865

49. fumarate reductase (rxn08528_c0), EC 1.3.99.1
   Fumarate + 2-Demethylmenaquinol 8 ⇌ Succinate + 2-Demethylmenaquinone 8  (cytosol)
   Genes: 1866 and 1865

50. quinone reductase (rxn08976_c0), EC 1.6.5.2, 1.6.5.3
   NADH + H+ + 2-Demethylmenaquinone 8 → NAD + 2-Demethylmenaquinol 8  (cytosol)
   Genes: 3764

51. NADH dehydrogenase (menaquinone-8 & 0 protons) (rxn08971_c0), EC 1.6.5.3
   NADH + H+ + Menaquinone 8 → NAD + Menaquinol 8  (cytosol)
   Genes: 3764

52. dihydroorotic acid (menaquinone-8) (rxn08336_c0), EC 1.3.3.1
   S-Dihydroorotate + Menaquinone 8 → Orotate + Menaquinol 8  (cytosol)
   Genes: 1954

53. L-Lactate dehydrogenase (menaquinone) (rxn08793_c0), EC 1.1.2.3
   L-Lactate + Menaquinone 8 → Pyruvate + Menaquinol 8  (cytosol)
   Genes: 3189 or 3602 or 3221

54. UTP:pyruvate 2-O-phosphotransferase (rxn00460_c0), EC 2.7.1.40
   Pyruvate + UTP → UDP + Phosphoenolpyruvate + H+  (cytosol)
   Genes: 2326

55. CTP:pyruvate 2-O-phosphotransferase (rxn00411_c0), EC 2.7.1.40
   Pyruvate + CTP → Phosphoenolpyruvate + H+ + CDP  (cytosol)
   Genes: 2326

56. Phosphatidylglycerol synthase (n-C18:0) (rxn09113_c0), EC 2.7.8.5
   Glycerol-3-phosphate + CDP-1,2-dioctadecanoylglycerol ⇌ CMP + Phosphatidylglycerophosphate dioctadecanoyl  (cytosol)
   Genes: 2069

57. phosphatidylglycerol phosphate phosphatase (n-C18:0) (rxn09106_c0), EC 3.1.3.27
   H2O + Phosphatidylglycerophosphate dioctadecanoyl → Phosphate + H+ + Phosphatidylglycerol dioctadecanoyl  (cytosol)
   Genes: 2604

58. glycerol-3-phosphate acyltransferase (C14:0) (rxn08547_c0), EC 2.3.1.15
   Glycerol-3-phosphate + Myristoyl-ACP → ACP + 1-tetradecanoyl-sn-glycerol 3-phosphate  (cytosol)
   Genes: 3918

59. 1-tetradecanoyl-sn-glycerol 3-phosphate O-acyltransferase (n-C14:0) (rxn08084_c0), EC 2.3.1.51
   H+ + Myristoyl-ACP + 1-tetradecanoyl-sn-glycerol 3-phosphate → ACP + 1,2-ditetradecanoyl-sn-glycerol 3-phosphate  (cytosol)
   Genes: 3084

60. CDP-diacylglycerol synthetase (n-C14:0) (rxn08307_c0), EC 2.7.7.41
   CTP + 1,2-ditetradecanoyl-sn-glycerol 3-phosphate → PPi + H+ + CDP-1,2-ditetradecanoylglycerol  (cytosol)
   Genes: 983

61. Phosphatidylserine syntase (n-C14:0) (rxn09206_c0), EC 2.7.8.8
   L-Serine + CDP-1,2-ditetradecanoylglycerol → CMP + 2 H+ + phosphatidylserine ditetradecanoyl  (cytosol)
   Genes: 2578

62. Phosphatidylserine decarboxylase (n-C14:0) (rxn09198_c0), EC 4.1.1.65
   2 H+ + phosphatidylserine ditetradecanoyl → CO2 + phosphatidylethanolamine ditetradecanoyl  (cytosol)
   Genes: 480

63. Phosphatidylglycerol synthase (n-C14:0) (rxn09109_c0), EC 2.7.8.5
   Glycerol-3-phosphate + CDP-1,2-ditetradecanoylglycerol ⇌ CMP + Phosphatidylglycerophosphate ditetradecanoyl  (cytosol)
   Genes: 2069

64. phosphatidylglycerol phosphate phosphatase (n-C14:0) (rxn09102_c0), EC 3.1.3.27
   H2O + Phosphatidylglycerophosphate ditetradecanoyl → Phosphate + H+ + Phosphatidylglycerol ditetradecanoyl  (cytosol)
   Genes: 2604

65. Lysophospholipase L1 (2-acylglycerophosphotidate, n-C14:0) (periplasm) (rxn08797_c0), EC 3.1.1.5
   H2O + 1-tetradecanoyl-sn-glycerol 3-phosphate ⇌ H+ + Glycerol-3-phosphate + Myristic acid  (cytosol)
   Genes: 465 or 1262 or 2939

66. isotetradecanoyl-glycerol-3-phosphate O-acyltransferase (rxn10207_c0), EC 2.3.1.15
   Glycerol-3-phosphate + fa1coa → CoA + 1-isotetradecanoyl-sn-glycerol 3-phosphate  (cytosol)
   Genes: 3918

67. myristoyl-glycerol-3-phosphate O-acyltransferase (rxn10203_c0), EC 2.3.1.15
   Glycerol-3-phosphate + Myristoyl-CoA → CoA + 1-tetradecanoyl-sn-glycerol 3-phosphate  (cytosol)
   Genes: 3918

68. glycerol-3-phosphate acyltransferase (C18:1) (rxn08552_c0), EC 2.3.1.15
   2 H+ + Glycerol-3-phosphate + Octadecenoyl-ACP → ACP + 1-octadec-11-enoyl-sn-glycerol 3-phosphate  (cytosol)
   Genes: 3918

69. 1-octadec-7-enoyl-sn-glycerol 3-phosphate O-acyltransferase (n-C18:1) (rxn08089_c0), EC 2.3.1.51
   H+ + Octadecenoyl-ACP + 1-octadec-11-enoyl-sn-glycerol 3-phosphate → ACP + 1,2-dioctadec-11-enoyl-sn-glycerol 3-phosphate  (cytosol)
   Genes: 3084

70. diacylglycerol kinase (n-C18:1) (rxn08300_c0), EC 2.7.1.107
   ATP + 1,2-Diacyl-sn-glycerol dioctadec-11-enoyl ⇌ ADP + 1,2-dioctadec-11-enoyl-sn-glycerol 3-phosphate  (cytosol)
   Genes: 2042 or 292

71. CDP-diacylglycerol synthetase (n-C18:1) (rxn08312_c0), EC 2.7.7.41
   CTP + 1,2-dioctadec-11-enoyl-sn-glycerol 3-phosphate → PPi + H+ + CDP-1,2-dioctadec-11-enoylglycerol  (cytosol)
   Genes: 983

72. Phosphatidylserine syntase (n-C18:1) (rxn09211_c0), EC 2.7.8.8
   L-Serine + CDP-1,2-dioctadec-11-enoylglycerol → CMP + 2 H+ + phosphatidylserine dioctadec-11-enoyl  (cytosol)
   Genes: 2578

73. Phosphatidylserine decarboxylase (n-C18:1) (rxn09203_c0), EC 4.1.1.65
   2 H+ + phosphatidylserine dioctadec-11-enoyl → CO2 + phosphatidylethanolamine dioctadec-11-enoyl  (cytosol)
   Genes: 480

74. Phosphatidylglycerol synthase (n-C14:1) (rxn09110_c0), EC 2.7.8.5
   Glycerol-3-phosphate + CDP-1,2-ditetradec-7-enoylglycerol ⇌ CMP + Phosphatidylglycerophosphate ditetradec-7-enoyl  (cytosol)
   Genes: 2069

75. phosphatidylglycerol phosphate phosphatase (n-C14:1) (rxn09103_c0), EC 3.1.3.27
   H2O + Phosphatidylglycerophosphate ditetradec-7-enoyl → Phosphate + H+ + Phosphatidylglycerol ditetradec-7-enoyl  (cytosol)
   Genes: 2604

76. Lysophospholipase L2 (2-acylglycerophosphotidate, n-C14:0) (rxn08818_c0), EC 3.1.1.5
   H2O + 2-tetradecanoyl-sn-glycerol 3-phosphate ⇌ 2 H+ + Glycerol-3-phosphate + Myristic acid  (cytosol)
   Genes: 465 or 1262 or 2939

77. Glycerophosphodiester phosphodiesterase (Glycerophosphoserine) (rxn08668_c0), EC 3.1.4.46
   H2O + Glycerophosphoserine ⇌ L-Serine + H+ + Glycerol-3-phosphate  (cytosol)
   Genes: 478

78. isohexadecanoyl-CDPdiacylglycerol-serine O-phosphatidyltransferase (rxn10231_c0), EC 2.7.8.8
   L-Serine + CDP-1,2-diisohexadecanoylglycerol → CMP + 2 H+ + Diisohexadecanoylphosphatidylserine  (cytosol)
   Genes: 2578

79. isohexadecanoyl-phosphatidylserine decarboxylase (rxn10237_c0), EC 4.1.1.65
   2 H+ + Diisohexadecanoylphosphatidylserine → CO2 + Diisohexadecanoylphosphatidylethanolamine  (cytosol)
   Genes: 480

80. isotetradecanoyl-CDPdiacylglycerol-serine O-phosphatidyltransferase (rxn10228_c0), EC 2.7.8.8
   L-Serine + CDP-1,2-diisotetradecanoylglycerol → CMP + 2 H+ + Diisotetradecanoylphosphatidylserine  (cytosol)
   Genes: 2578

81. isotetradecanoyl-phosphatidylserine decarboxylase (rxn10234_c0), EC 4.1.1.65
   2 H+ + Diisotetradecanoylphosphatidylserine → CO2 + Diisotetradecanoylphosphatidylethanolamine  (cytosol)
   Genes: 480

82. Phosphatidylserine syntase (n-C16:1) (rxn09209_c0), EC 2.7.8.8
   L-Serine + CDP-1,2-dihexadec-9-enoylglycerol → CMP + 2 H+ + phosphatidylserine dihexadec-9-enoyl  (cytosol)
   Genes: 2578

83. Phosphatidylserine decarboxylase (n-C16:1) (rxn09201_c0), EC 4.1.1.65
   2 H+ + phosphatidylserine dihexadec-9-enoyl → CO2 + phosphatidylethanolamine dihexadec-9enoyl  (cytosol)
   Genes: 480

84. anteisopentadecanoyl-CDPdiacylglycerol-serine O-phosphatidyltransferase (rxn10230_c0), EC 2.7.8.8
   L-Serine + CDP-1,2-dianteisopentadecanoylglycerol → CMP + 2 H+ + Dianteisopentadecanoylphosphatidylserine  (cytosol)
   Genes: 2578

85. anteisopentadecanoyl-phosphatidylserine decarboxylase (rxn10236_c0), EC 4.1.1.65
   2 H+ + Dianteisopentadecanoylphosphatidylserine → CO2 + Dianteisopentadecanoylphosphatidylethanolamine  (cytosol)
   Genes: 480

86. anteisoheptadecanoyl-CDPdiacylglycerol-serine O-phosphatidyltransferase (rxn10227_c0), EC 2.7.8.8
   L-Serine + CDP-1,2-dianteisoheptadecanoylglycerol → CMP + 2 H+ + Dianteisoheptadecanoylphosphatidylserine  (cytosol)
   Genes: 2578

87. anteisoheptadecanoyl-phosphatidylserine decarboxylase (rxn10233_c0), EC 4.1.1.65
   2 H+ + Dianteisoheptadecanoylphosphatidylserine → CO2 + Dianteisoheptadecanoylphosphatidylethanolamine  (cytosol)
   Genes: 480

88. Phosphatidylserine syntase (n-C18:0) (rxn09210_c0), EC 2.7.8.8
   L-Serine + CDP-1,2-dioctadecanoylglycerol → CMP + 2 H+ + phosphatidylserine dioctadecanoyl  (cytosol)
   Genes: 2578

89. Phosphatidylserine decarboxylase (n-C18:0) (rxn09202_c0), EC 4.1.1.65
   2 H+ + phosphatidylserine dioctadecanoyl → CO2 + phosphatidylethanolamine dioctadecanoyl  (cytosol)
   Genes: 480

90. Phosphatidylserine syntase (n-C12:0) (rxn09205_c0), EC 2.7.8.8
   L-Serine + CDP-1,2-didodecanoylglycerol → CMP + 2 H+ + phosphatidylserine didodecanoyl  (cytosol)
   Genes: 2578

91. Phosphatidylserine decarboxylase (n-C12:0) (rxn09197_c0), EC 4.1.1.65
   2 H+ + phosphatidylserine didodecanoyl → CO2 + phosphatidylethanolamine didodecanoyl  (cytosol)
   Genes: 480

92. isopentadecanoyl-CDPdiacylglycerol-serine O-phosphatidyltransferase (rxn10229_c0), EC 2.7.8.8
   L-Serine + CDP-1,2-diisopentadecanoylglycerol → CMP + 2 H+ + Diisopentadecanoylphosphatidylserine  (cytosol)
   Genes: 2578

93. isopentadecanoyl-phosphatidylserine decarboxylase (rxn10235_c0), EC 4.1.1.65
   2 H+ + Diisopentadecanoylphosphatidylserine → CO2 + Diisopentadecanoylphosphatidylethanolamine  (cytosol)
   Genes: 480

94. isoheptadecanoyl-CDPdiacylglycerol-serine O-phosphatidyltransferase (rxn10226_c0), EC 2.7.8.8
   L-Serine + CDP-1,2-diisoheptadecanoylglycerol → CMP + 2 H+ + Diisoheptadecanoylphosphatidylserine  (cytosol)
   Genes: 2578

95. isoheptadecanoyl-phosphatidylserine decarboxylase (rxn10232_c0), EC 4.1.1.65
   2 H+ + Diisoheptadecanoylphosphatidylserine → CO2 + Diisoheptadecanoylphosphatidylethanolamine  (cytosol)
   Genes: 480

96. Phosphatidylserine syntase (n-C14:1) (rxn09207_c0), EC 2.7.8.8
   L-Serine + CDP-1,2-ditetradec-7-enoylglycerol → CMP + 2 H+ + phosphatidylserine ditetradec-7-enoyl  (cytosol)
   Genes: 2578

97. Phosphatidylserine decarboxylase (n-C14:1) (rxn09199_c0), EC 4.1.1.65
   2 H+ + phosphatidylserine ditetradec-7-enoyl → CO2 + phosphatidylethanolamine ditetradec-7-enoyl  (cytosol)
   Genes: 480

98. Phosphatidylserine syntase (n-C16:0) (rxn09208_c0), EC 2.7.8.8
   L-Serine + CDP-1,2-dihexadecanoylglycerol → CMP + 2 H+ + phosphatidylserine dihexadecanoyl  (cytosol)
   Genes: 2578

99. Phosphatidylserine decarboxylase (n-C16:0) (rxn09200_c0), EC 4.1.1.65
   2 H+ + phosphatidylserine dihexadecanoyl → CO2 + phosphatidylethanolamine dihexadecanoyl  (cytosol)
   Genes: 480

100. Protein synthesis (B. subtilis) (rxn05296_c0)
   0.388589 L-Glutamate + 0.904338 Glycine + 0.759012 L-Alanine + 0.506271 L-Lysine + 0.356206 L-Aspartate + 0.437557 L-Arginine + 0.388589 L-Glutamine + 0.318295 L-Serine + 0.226677 L-Methionine + 0.0837204 L-Tryptophan + 0.274066 L-Phenylalanine + 0.21404 L-Tyrosine + 0.135058 L-Cysteine + 0.665814 L-Leucine + 0.140587 L-Histidine + 0.326983 L-Proline + 0.356206 L-Asparagine + 0.624744 L-Valine + 0.374372 L-Threonine + 0.428869 L-Isoleucine ⇌ Protein + 7.91 H2O  (cytosol)
   Genes: (2689 and 1182 and 2406 and 5 and 3696 and 2415 and 3614 and 369 and 561 and 3474 and 3476 and 978 and 716 and 3479 and 1541 and 1538 and 3471 and 793 and 1289 and 373 and 1660 and 1540 and 370 and 365 and 792 and 366 and 3090 and 3045 and 1159 and 3482 and 4011 and 3695 and 424 and 368 and 3480 and 2652 and 3473 and 1271 and 367 and 1780 and 51 and 1100 and 372 and 18 and 2655 and 375 and 1268 and 3615 and 3477 and 6 and 1327 and 3478 and 3697 and 3609 and 1572 and 1702 and 3475 and 3467 and 3469 and 1354 and 3546 and 50 and 3610 and 1571 and 3470 and 371 and 2091 and 374 and 560 and 3481) or 994 or 1445 or 3616 or 3613

101. anteisoheptadecanoyl-glycerol-3-phosphate O-acyltransferase (rxn10206_c0), EC 2.3.1.15
   Glycerol-3-phosphate + fa12coa → CoA + 1-anteisoheptadecanoyl-sn-glycerol 3-phosphate  (cytosol)
   Genes: 3918

102. glycerol-3-phosphate: acyl-coa acyltransferase (16:0) (rxn10202_c0), EC 2.3.1.15
   H+ + Glycerol-3-phosphate + Palmitoyl-CoA → CoA + 1-hexadecanoyl-sn-glycerol 3-phosphate  (cytosol)
   Genes: 3918

103. anteisoheptadecanoyl-CDPdiacylglycerol:sn-glycerol-3-phosphate 3-phosphatidyltransferase (rxn10260_c0), EC 2.7.8.5
   Glycerol-3-phosphate + CDP-1,2-dianteisoheptadecanoylglycerol ⇌ CMP + Dianteisoheptadecanoylphosphatidylglycerophosphate  (cytosol)
   Genes: 2069

104. anteisoheptadecanoyl-Phosphatidylglycerophosphate phosphohydrolase (rxn10266_c0), EC 3.1.3.27
   H2O + Dianteisoheptadecanoylphosphatidylglycerophosphate → Phosphate + H+ + Dianteisoheptadecanoylphosphatidylglycerol  (cytosol)
   Genes: 2604

105. isoheptadecanoyl-CDPdiacylglycerol:sn-glycerol-3-phosphate 3-phosphatidyltransferase (rxn10259_c0), EC 2.7.8.5
   Glycerol-3-phosphate + CDP-1,2-diisoheptadecanoylglycerol ⇌ CMP + Diisoheptadecanoylphosphatidylglycerophosphate  (cytosol)
   Genes: 2069

106. isoheptadecanoyl-Phosphatidylglycerophosphate phosphohydrolase (rxn10265_c0), EC 3.1.3.27
   H2O + Diisoheptadecanoylphosphatidylglycerophosphate → Phosphate + H+ + Diisoheptadecanoylphosphatidylglycerol  (cytosol)
   Genes: 2604

107. glycerol-3-phosphate acyltransferase (C16:0) (rxn08549_c0), EC 2.3.1.15
   2 H+ + Glycerol-3-phosphate + Palmitoyl-ACP → ACP + 1-hexadecanoyl-sn-glycerol 3-phosphate  (cytosol)
   Genes: 3918 or 1665

108. Lysophospholipase L1 (2-acylglycerophosphotidate, n-C16:1) (periplasm) (rxn08800_c0), EC 3.1.1.5
   H2O + 1-hexadec-9-enoyl-sn-glycerol 3-phosphate ⇌ 2 H+ + Glycerol-3-phosphate + hexadecenoate  (cytosol)
   Genes: 465 or 1262 or 2939

109. isotetradecanoyl-CDPdiacylglycerol:sn-glycerol-3-phosphate 3-phosphatidyltransferase (rxn10261_c0), EC 2.7.8.5
   Glycerol-3-phosphate + CDP-1,2-diisotetradecanoylglycerol ⇌ CMP + Diisotetradecanoylphosphatidylglycerophosphate  (cytosol)
   Genes: 2069

110. isotetradecanoyl-Phosphatidylglycerophosphate phosphohydrolase (rxn10267_c0), EC 3.1.3.27
   H2O + Diisotetradecanoylphosphatidylglycerophosphate → Phosphate + H+ + Diisotetradecanoylphosphatidylglycerol  (cytosol)
   Genes: 2604

111. Phosphatidylglycerol synthase (n-C12:0) (rxn09108_c0), EC 2.7.8.5
   Glycerol-3-phosphate + CDP-1,2-didodecanoylglycerol ⇌ CMP + Phosphatidylglycerophosphate didodecanoyl  (cytosol)
   Genes: 2069

112. phosphatidylglycerol phosphate phosphatase (n-C14:0) (rxn09101_c0), EC 3.1.3.27
   H2O + Phosphatidylglycerophosphate didodecanoyl → Phosphate + H+ + Phosphatidylglycerol didodecanoyl  (cytosol)
   Genes: 2604

113. Phosphatidylglycerol synthase (n-C16:1) (rxn09112_c0), EC 2.7.8.5
   Glycerol-3-phosphate + CDP-1,2-dihexadec-9-enoylglycerol ⇌ CMP + Phosphatidylglycerophosphate dihexadec-9-enoyl  (cytosol)
   Genes: 2069

114. phosphatidylglycerol phosphate phosphatase (n-C16:1) (rxn09105_c0), EC 3.1.3.27
   H2O + Phosphatidylglycerophosphate dihexadec-9-enoyl → Phosphate + H+ + Phosphatidylglycerol dihexadec-9-enoyl  (cytosol)
   Genes: 2604

115. Lysophospholipase L1 (2-acylglycerophosphoglycerol, n-C16:1) (periplasm) (rxn08814_c0), EC 3.1.1.5
   H2O + 1-Acyl-sn-glycero-3-phosphoglycerol hexadec-9-enoyl ⇌ H+ + Glycerophosphoglycerol + hexadecenoate  (cytosol)
   Genes: 465 or 1262 or 2939

116. Glycerophosphodiester phosphodiesterase (Glycerophosphoglycerol) (rxn08669_c0), EC 3.1.4.46
   H2O + Glycerophosphoglycerol → H+ + Glycerol-3-phosphate + Glycerol  (cytosol)
   Genes: 478

117. Lysophospholipase L2 (2-acylglycerophosphoglycerol, n-C12:0) (rxn08845_c0), EC 3.1.1.5
   H2O + 2-Acyl-sn-glycero-3-phosphoglycerol dodecanoyl ⇌ H+ + ddca + Glycerophosphoglycerol  (cytosol)
   Genes: 465 or 1262 or 2939

118. Lysophospholipase L1 (2-acylglycerophosphoethanolamine, n-C12:0) (periplasm) (rxn08803_c0), EC 3.1.1.5
   H2O + 1-Acyl-sn-glycero-3-phosphoethanolamine dodecanoyl ⇌ H+ + Glycerophosphoethanolamine + ddca  (cytosol)
   Genes: 465 or 1262 or 2939

119. Lysophospholipase L2 (2-acylglycerophosphoethanolamine, n-C18:1) (rxn08844_c0), EC 3.1.1.5
   H2O + 2-Acyl-sn-glycero-3-phosphoethanolamine octadec-11-enoyl ⇌ H+ + Glycerophosphoethanolamine + octadecenoate  (cytosol)
   Genes: 465 or 1262 or 2939

120. Lysophospholipase L2 (2-acylglycerophosphoethanolamine, n-C18:0) (rxn08843_c0), EC 3.1.1.5
   H2O + 2-Acyl-sn-glycero-3-phosphoethanolamine (n-C18:0) ⇌ H+ + Glycerophosphoethanolamine + ocdca  (cytosol)
   Genes: 465 or 1262 or 2939

121. Lysophospholipase L1 (2-acylglycerophosphoethanolamine, n-C14:0) (periplasm) (rxn08804_c0), EC 3.1.1.5
   H2O + 1-Acyl-sn-glycero-3-phosphoethanolamine tetradecanoyl ⇌ H+ + Glycerophosphoethanolamine + Myristic acid  (cytosol)
   Genes: 465 or 1262 or 2939

122. Lysophospholipase L1 (2-acylglycerophosphoethanolamine, n-C16:0) (periplasm) (rxn08806_c0), EC 3.1.1.5
   H2O + 1-Acyl-sn-glycero-3-phosphoethanolamine hexadecanoyl ⇌ H+ + Palmitate + Glycerophosphoethanolamine  (cytosol)
   Genes: 465 or 1262 or 2939

123. Lysophospholipase L1 (2-acylglycerophosphoglycerol, n-C16:0) (periplasm) (rxn08813_c0), EC 3.1.1.5
   H2O + 1-Acyl-sn-glycero-3-phosphoglycerol hexadecanoyl ⇌ H+ + Palmitate + Glycerophosphoglycerol  (cytosol)
   Genes: 465 or 1262 or 2939

124. Lysophospholipase L1 (2-acylglycerophosphoglycerol, n-C18:0) (periplasm) (rxn08815_c0), EC 3.1.1.5
   H2O + 1-Acyl-sn-glycero-3-phosphoglycerol octadecanoyl ⇌ H+ + ocdca + Glycerophosphoglycerol  (cytosol)
   Genes: 465 or 1262 or 2939

125. Phospholipase A1 (phosphatidate, n-C18:0) (periplasm) (rxn09128_c0), EC 3.1.1.32
   H2O + 1,2-dioctadecanoyl-sn-glycerol 3-phosphate ⇌ H+ + ocdca + 2-octadecanoyl-sn-glycerol 3-phosphate  (cytosol)
   Genes: 2676

126. Lysophospholipase L2 (2-acylglycerophosphoglycerol, n-C18:0) (rxn08850_c0), EC 3.1.1.5
   H2O + 2-Acyl-sn-glycero-3-phosphoglycerol octadecanoyl ⇌ H+ + ocdca + Glycerophosphoglycerol  (cytosol)
   Genes: 465 or 1262 or 2939

127. Lysophospholipase L1 (2-acylglycerophosphoglycerol, n-C14:1) (periplasm) (rxn08812_c0), EC 3.1.1.5
   H2O + 1-Acyl-sn-glycero-3-phosphoglycerol tetradec-7-enoyl ⇌ H+ + Glycerophosphoglycerol + tetradecenoate  (cytosol)
   Genes: 465 or 1262 or 2939

128. Lysophospholipase L2 (2-acylglycerophosphoglycerol, n-C14:0) (rxn08846_c0), EC 3.1.1.5
   H2O + 2-Acyl-sn-glycero-3-phosphoglycerol tetradecanoyl ⇌ H+ + Glycerophosphoglycerol + Myristic acid  (cytosol)
   Genes: 465 or 1262 or 2939

129. Lysophospholipase L2 (2-acylglycerophosphoglycerol, n-C18:1) (rxn08851_c0), EC 3.1.1.5
   H2O + 2-Acyl-sn-glycero-3-phosphoglycerol octadec-11-enoyl ⇌ H+ + Glycerophosphoglycerol + octadecenoate  (cytosol)
   Genes: 465 or 1262 or 2939

130. Lysophospholipase L1 (2-acylglycerophosphoglycerol, n-C12:0) (periplasm) (rxn08810_c0), EC 3.1.1.5
   H2O + 1-Acyl-sn-glycero-3-phosphoglycerol dodecanoyl ⇌ H+ + ddca + Glycerophosphoglycerol  (cytosol)
   Genes: 465 or 1262 or 2939

131. Lysophospholipase L1 (2-acylglycerophosphoglycerol, n-C14:0) (periplasm) (rxn08811_c0), EC 3.1.1.5
   H2O + 1-Acyl-sn-glycero-3-phosphoglycerol tetradecanoyl ⇌ H+ + Glycerophosphoglycerol + Myristic acid  (cytosol)
   Genes: 465 or 1262 or 2939

132. Lysophospholipase L1 (2-acylglycerophosphoglycerol, n-C18:1) (periplasm) (rxn08816_c0), EC 3.1.1.5
   H2O + 1-Acyl-sn-glycero-3-phosphoglycerol octadec-11-enoyl ⇌ H+ + Glycerophosphoglycerol + octadecenoate  (cytosol)
   Genes: 465 or 1262 or 2939

133. Lysophospholipase L2 (2-acylglycerophosphoglycerol, n-C16:1) (rxn08849_c0), EC 3.1.1.5
   H2O + 2-Acyl-sn-glycero-3-phosphoglycerol hexadec-9-enoyl ⇌ H+ + Glycerophosphoglycerol + hexadecenoate  (cytosol)
   Genes: 465 or 1262 or 2939

134. fatty-acid--CoA ligase (hexadecenoate), peroxisomal (rxn09450_c0)
   ATP + CoA + hexadecenoate → PPi + AMP + Hexadecenoyl-CoA  (cytosol)
   Genes: 2502 or 3251 or 2279 or 2454 or 744 or 2455 or 781

135. Lysophospholipase L2 (2-acylglycerophosphoethanolamine, n-C16:1) (rxn08842_c0), EC 3.1.1.5
   H2O + 2-Acyl-sn-glycero-3-phosphoethanolamine hexadec-9-enoyl ⇌ H+ + Glycerophosphoethanolamine + hexadecenoate  (cytosol)
   Genes: 465 or 1262 or 2939

136. Lysophospholipase L1 (2-acylglycerophosphoethanolamine, n-C14:1) (periplasm) (rxn08805_c0), EC 3.1.1.5
   H2O + 1-Acyl-sn-glycero-3-phosphoethanolamine tetradec-7-enoyl ⇌ H+ + Glycerophosphoethanolamine + tetradecenoate  (cytosol)
   Genes: 465 or 1262 or 2939

137. fatty-acid--CoA ligase (octadecenoate) (rxn09448_c0)
   ATP + CoA + octadecenoate → PPi + AMP + Octadecenoyl-CoA  (cytosol)
   Genes: 2502 or 3251 or 2279 or 2454 or 744 or 2455 or 781

138. aminopeptidase (rxn12637_c0), EC 3.4.13.18
   H2O + gly-asp-L ⇌ Glycine + L-Aspartate  (cytosol)
   Genes: 1614 or 1614 or 3567 or 2371 or 1948 or 977 or 3092 or 3178

139. Gly-Phe aminopeptidase (rxn12846_c0), EC 3.4.11.2
   H2O + Gly-Phe ⇌ Glycine + L-Phenylalanine  (cytosol)
   Genes: 1614 or 1614 or 3567 or 2371 or 1948 or 977 or 3092 or 3178

140. aminopeptidase (rxn12641_c0), EC 3.4.13.18
   H2O + L-alanylglycine ⇌ Glycine + L-Alanine  (cytosol)
   Genes: 1614 or 1614 or 3567 or 2371 or 1948 or 977 or 3092 or 3178

141. Gly-Try aminopeptidase (rxn12847_c0), EC 3.4.11.2
   H2O + Gly-Tyr ⇌ Glycine + L-Tyrosine  (cytosol)
   Genes: 1614 or 1614 or 3567 or 2371 or 1948 or 977 or 3092 or 3178

142. aminopeptidase (rxn12646_c0), EC 3.4.13.18
   H2O + Gly-Gln ⇌ Glycine + L-Glutamine  (cytosol)
   Genes: 1614 or 1614 or 3567 or 2371 or 1948 or 977 or 3092 or 3178

143. Gly-Cys aminopeptidase (rxn12844_c0), EC 3.4.11.2
   H2O + Gly-Cys ⇌ Glycine + L-Cysteine  (cytosol)
   Genes: 1614 or 1614 or 3567 or 2371 or 1948 or 977 or 3092 or 3178

144. methionyl aminopeptidase (rxn12634_c0)
   H2O + gly-glu-L ⇌ L-Glutamate + Glycine  (cytosol)
   Genes: 1614 or 1614 or 3567 or 2371 or 1948 or 977 or 3092 or 3178

145. 10-Formyltetrahydrofolate:L-glutamate ligase (ADP-forming) (rxn01210_c0), EC 6.3.2.12, 6.3.2.17
   ATP + L-Glutamate + 10-Formyltetrahydrofolate → ADP + Phosphate + H+ + 10-Formyl-THF-L-glutamate  (cytosol)
   Genes: 2442 and 2442